BiGGr 562_29139: Glutamate metabolism
Organism: Escherichia coli (genome 562.29139)
4 reactions and 6 genes.
The model file names no subsystems; reactions are grouped by the subsystem or pathway that their identifiers have in BiGG, VMH, KEGG or MetaCyc, so a group may be only a fragment of its pathway.

- L-glutamine + water => L-glutamate(1-) + ammonium in the periplasm. glutaminase (EC 1.4.1.13, 1.4.7.1, 3.5.1.2), encoded by MJBMFKBN_01724. Rhea 15889.
- L-glutamate(1-) + hydron => gamma-aminobutyric acid + carbon dioxide in the cytosol. Glutamate Decarboxylase (EC 4.1.1.15), encoded by MJBMFKBN_01067 or MJBMFKBN_03230. Rhea 17785.
- 2-oxoglutarate(2-) + L-glutamine + hydron + NADPH(4-) => 2 L-glutamate(1-) + NADP(3-) in the cytosol. glutamate synthase (NADPH) (EC 1.4.1.13), encoded by MJBMFKBN_01373 and MJBMFKBN_01374. Rhea 15501.
- ATP(4-) + L-glutamate(1-) + ammonium => ADP(3-) + L-glutamine + hydron + hydrogenphosphate in the cytosol. glutamine synthetase (EC 6.3.1.2), encoded by MJBMFKBN_00688. Rhea 16169.